Pathway: Glycine, serine and threonine metabolism - Wolbachia endosymbiont of Drosophila ananassae
KEGG pathway wea00260
Organism: Wolbachia endosymbiont of Drosophila ananassae (Prokaryotes > Bacteria > Alphaproteobacteria > Wolbachia)
Derived from the reference map by orthology, which does not show that the pathway is active here.
Class: Metabolism > Amino acid metabolism

Serine is derived from 3-phospho-D-glycerate, an intermediate of glycolysis, and glycine is derived from serine. Threonine is an essential amino acid, which animals cannot synthesize. In bacteria and plants, threonine is derived from aspartate.

Reactions:
  L-Aspartate => 4-Phospho-L-aspartate. ATP + L-Aspartate <=> ADP + 4-Phospho-L-aspartate (R00480, EC 2.7.2.4). Catalysed by aspartate kinase: EA652_0900.
  4-Phospho-L-aspartate => L-Aspartate 4-semialdehyde. L-Aspartate 4-semialdehyde + Orthophosphate + NADP+ <=> 4-Phospho-L-aspartate + NADPH + H+ (R02291, EC 1.2.1.11). Catalysed by aspartate-semialdehyde dehydrogenase: asd (EA652_0894).
  Glycine <=> L-Serine. 5,10-Methylenetetrahydrofolate + Glycine + H2O <=> Tetrahydrofolate + L-Serine (R00945, EC 2.1.2.1). Catalysed by glycine hydroxymethyltransferase: EA652_1058.
  Dihydrolipoylprotein => Lipoylprotein. Dihydrolipoylprotein + NAD+ <=> Lipoylprotein + NADH + H+ (R03815, EC 1.8.1.4). Catalysed by dihydrolipoyl dehydrogenase: EA652_0484, EA652_0716.
  L-Threonine <=> Glycine. L-Threonine <=> Glycine + Acetaldehyde (R00751, EC 4.1.2.48). Catalysed by threonine aldolase: EA652_1038, EA652_1039.
  Glycine => 5-Aminolevulinate. Succinyl-CoA + Glycine <=> 5-Aminolevulinate + CoA + CO2 (R00830, EC 2.3.1.37). Catalysed by 5-aminolevulinate synthase: hemA (EA652_1303).
  Glycine <=> L-Allothreonine. L-Allothreonine <=> Glycine + Acetaldehyde (R06171, EC 4.1.2.48). Catalysed by threonine aldolase: EA652_1038, EA652_1039.
  L-Serine => Phosphatidylserine. CDP-diacylglycerol + L-Serine <=> CMP + Phosphatidylserine (R01800, EC 2.7.8.8). Catalysed by CDP-diacylglycerol---serine O-phosphatidyltransferase: EA652_1076.
  2-Phospho-D-glycerate <=> 3-Phospho-D-glycerate (R01518, EC 5.4.2.12). Catalysed by 2,3-bisphosphoglycerate-independent phosphoglycerate mutase: gpmI (EA652_0826).
